A KEGG organism pathway
Organism: Orientia tsutsugamushi Ikeda (Prokaryotes > Bacteria > Alphaproteobacteria > Orientia)
Derived from the reference map by orthology, which does not show that the pathway is active here.

Reaction sequence 1
1. (S)-Malate <=> Pyruvate + CO2. (S)-Malate + NADP+ <=> Pyruvate + CO2 + NADPH + H+ (R00216, EC 1.1.1.40). Catalysed by malate dehydrogenase (oxaloacetate-decarboxylating)(NADP+): tme (OTT_0582).
2. Pyruvate <=> Phosphoenolpyruvate. ATP + Pyruvate + Orthophosphate <=> AMP + Phosphoenolpyruvate + Diphosphate (R00206, EC 2.7.9.1). Catalysed by pyruvate, orthophosphate dikinase: ppdK (OTT_0390).

Further reactions
Enzyme N6-(dihydrolipoyl)lysine <=> Enzyme N6-(lipoyl)lysine. Enzyme N6-(dihydrolipoyl)lysine + NAD+ <=> Enzyme N6-(lipoyl)lysine + NADH + H+ (R07618, EC 1.8.1.4). Catalysed by dihydrolipoyl dehydrogenase: pdhD (OTT_1546).
Oxaloacetate <=> (S)-Malate. (S)-Malate + NAD+ <=> Oxaloacetate + NADH + H+ (R00342, EC 1.1.1.37). Catalysed by malate dehydrogenase: mdh (OTT_1326).
(S)-Malate <=> Fumarate. (S)-Malate <=> Fumarate + H2O (R01082, EC 4.2.1.2). Catalysed by fumarate hydratase, class II: fumC (OTT_0850).

This pathway is Pyruvate metabolism - Orientia tsutsugamushi Ikeda.
KEGG pathway ott00620
Class: Metabolism > Carbohydrate metabolism

Modules complete in this genome
CAM (Crassulacean acid metabolism), light (M00169)
